Pentose phosphate pathway in Akkermansia sp. CAG:344
Subsystem of 1262691.0 (lanl/friendlyNets), a genome-scale metabolic model of Akkermansia sp. CAG:344. It holds 10 reactions and 7 genes.
The model file names no subsystems; reactions are grouped by the subsystem or pathway that their identifiers have in BiGG, VMH, KEGG or MetaCyc, so a group may be only a fragment of its pathway.

1. ATP:D-ribose 5-phosphotransferase, EC 2.7.1.15
   D-Ribose + ATP → ribose-5-phosphate + ADP + H+  (cytosol)
   Genes: CDD95622.1

2. ATP:D-ribose-5-phosphate diphosphotransferase, EC 2.7.6.1
   ATP + ribose-5-phosphate ⇌ AMP + H+ + PRPP  (cytosol)
   Genes: CDD96125.1

3. Sedoheptulose-7-phosphate:D-glyceraldehyde-3-phosphate glycolaldehyde transferase, EC 2.2.1.1
   Glyceraldehyde3-phosphate + Sedoheptulose7-phosphate ⇌ ribose-5-phosphate + D-Xylulose5-phosphate  (cytosol)
   Genes: CDD94077.1

4. D-Ribulose-5-phosphate 3-epimerase, EC 5.1.3.1
   D-Ribulose5-phosphate ⇌ D-Xylulose5-phosphate  (cytosol)
   Genes: CDD97135.1

5. ATP:2-dehydro-3-deoxy-D-gluconate 6-phosphotransferase, EC 2.7.1.178, 2.7.1.45
   2-keto-3-deoxygluconate + ATP → ADP + H+ + 2-Keto-3-deoxy-6-phosphogluconate  (cytosol)
   Genes: CDD95040.1

6. 2-dehydro-3-deoxy-D-gluconate-6-phosphate D-glyceraldehyde-3-phosphate-lyase, EC 4.1.2.-, 4.1.2.14
   2-Keto-3-deoxy-6-phosphogluconate ⇌ Pyruvate + Glyceraldehyde3-phosphate  (cytosol)
   Genes: CDD95036.1

7. Deoxyribokinase, EC 2.7.1.15
   deoxyribose-5-phosphate + ADP + H+ ⇌ Thyminose + ATP  (cytosol)
   Genes: CDD95622.1

8. D-Glucono-1,5-lactone lactonohydrolase, EC 3.1.1.17
   Gluconolactone + H2O → GLCN + H+  (cytosol)
   Genes: CDD95351.1

9. D-ribose-5-phosphate aldose-ketose-isomerase, EC 5.3.1.6
   D-Ribulose5-phosphate → ribose-5-phosphate  (cytosol)

10. sedoheptulose-7-phosphate:D-glyceraldehyde-3-phosphate glyceronetransferase, EC 2.2.1.2
   D-fructose-6-phosphate + D-Erythrose4-phosphate → Glyceraldehyde3-phosphate + Sedoheptulose7-phosphate  (cytosol)

Genes: CDD95036.1, CDD95622.1, CDD95040.1, CDD97135.1, CDD96125.1, CDD94077.1, CDD95351.1